One subsystem of Path2Models BMID000000141996, a genome-scale metabolic model of Shewanella baltica (strain OS223): 12 reactions and 20 genes.
The model assigns no subsystems; reactions are grouped by the KEGG pathway of their KEGG reaction, so a group may be only a fragment of its pathway. Arrows are two-way because the pipeline did not curate directions.

1. Succinate-semialdehyde:NADP+ oxidoreductase, EC 1.2.1.16, 1.2.1.79
   2 H(+) + succinate(2-) + NADPH <-> 4-oxobutanoate + H2O + NADP(+)  (intracellular)
   Genes: Sbal223_1006 or Sbal223_3187 or MetaCyc_GJ6Y_3291_MONOMER

2. Succinate-semialdehyde:NAD+ oxidoreductase, EC 1.2.1.16, 1.2.1.24
   2 H(+) + NADH(2-) + succinate(2-) <-> 4-oxobutanoate + H2O + NAD(+)  (intracellular)
   Genes: Sbal223_1006 or Sbal223_3187

3. 3,4-dihydroxyphenylethyleneglycol:NAD+ oxidoreductase, EC 1.1.1.1
   3,4-dihydroxyphenylethyleneglycol + NAD(+) <-> H(+) + NADH(2-) + 3,4-dihydroxymandelaldehyde  (intracellular)
   Genes: Sbal223_1940 or Sbal223_2371 or Sbal223_3038 or MetaCyc_GJ6Y_2461_MONOMER

4. 4-Hydroxyphenylethanol:NAD+ oxidoreductase, EC 1.1.1.1, 1.1.1.90
   H(+) + NADH(2-) + (4-hydroxyphenyl)acetaldehyde <-> 2-(4-hydroxyphenyl)ethanol + NAD(+)  (intracellular)
   Genes: MetaCyc_GJ6Y_2461_MONOMER

5. 3-Maleylpyruvate cis-trans-isomerase, EC 5.2.1.2, 5.2.1.4
   3-maleylpyruvate <-> 3-fumarylpyruvate  (intracellular)
   Genes: Sbal223_2864

6. Homogentisate:oxygen 1,2-oxidoreductase (decyclizing), EC 1.13.11.5
   H(+) + 4-maleylacetoacetate <-> homogentisate + dioxygen  (intracellular)
   Genes: Sbal223_1732 or MetaCyc_GJ6Y_1795_MONOMER

7. 4-Hydroxyphenylpyruvate:oxygen oxidoreductase (hydroxylating,decarboxylating), EC 1.13.11.27
   CO(2) + homogentisate <-> 3-(4-hydroxyphenyl)pyruvate + dioxygen  (intracellular)
   Genes: Sbal223_1731 or MetaCyc_GJ6Y_1794_MONOMER

8. L-tyrosine:2-oxoglutarate aminotransferase, EC 2.6.1.1, 2.6.1.5, 2.6.1.57, 2.6.1.9
   2-oxoglutarate + L-tyrosine zwitterion <-> 3-(4-hydroxyphenyl)pyruvate + L-glutamate  (intracellular)
   Genes: Sbal223_2063 or Sbal223_1931 or Sbal223_2228 or MetaCyc_GJ6Y_2308_MONOMER

9. L-Tyrosine:oxygen oxidoreductase (deaminating), EC 1.4.3.2
   H(+) + H2O + dioxygen + L-tyrosine zwitterion <-> H(+) + NH4(+) + 3-(4-hydroxyphenyl)pyruvate + hydrogen peroxide  (intracellular)
   Genes: Sbal223_1931 or Sbal223_2063 or Sbal223_2228

10. L-tyrosine:pyruvate aminotransferase, EC 2.6.1.58
   pyruvate + L-tyrosine zwitterion <-> 3-(4-hydroxyphenyl)pyruvate + L-alanine zwitterion  (intracellular)
   Genes: Sbal223_1931 or Sbal223_2063 or Sbal223_2228

11. 4-Maleylacetoacetate cis-trans-isomerase, EC 5.2.1.2
   4-maleylacetoacetate <-> 4-fumarylacetoacetate(2-)  (intracellular)
   Genes: MetaCyc_GJ6Y_2966_MONOMER

12. 4-fumarylacetoacetate fumarylhydrolase, EC 3.7.1.2
   H2O + 4-fumarylacetoacetate(2-) <-> H(+) + acetoacetate + fumarate(2-)  (intracellular)
   Genes: Sbal223_2865 or MetaCyc_GJ6Y_2967_MONOMER or MetaCyc_GJ6Y_3053_MONOMER

Subsystem: Tyrosine metabolism